Generic genome-scale metabolic model of Homo sapiens (QuantitativeBiology/ai-hackathon-humangem): Carnitine shuttle (cytosolic)
Organism: Homo sapiens
57 reactions and 3 genes.

- CoA + O-acetylcarnitine ⇌ acetyl-CoA + L-carnitine in the cytosol. Acetyl-CoA:carnitine O-acetyltransferase (EC 2.3.1.21), encoded by CPT1A or CPT1C or CPT1B. PMID 14598172, 2351134, 6361812, 8132483.
- butyryl-CoA + L-carnitine ⇌ CoA + O-butanoylcarnitine in the cytosol. carnitine O-palmitoyltransferase (butyryl-CoA) (EC 2.3.1.21), encoded by CPT1A or CPT1C or CPT1B. PMID 12133002, 4475632, 5810070.
- CoA + O-propanoylcarnitine ⇌ L-carnitine + propanoyl-CoA in the cytosol. carnitine O-palmitoyltransferase (O-propanoylcarnitine) (EC 2.3.1.21), encoded by CPT1A or CPT1C or CPT1B. PMID 12133002, 4475632, 5810070.
- CoA + malonyl-carnitine ⇌ L-carnitine + malonyl-CoA in the cytosol. palmitoyl-CoA:L-carnitine O-palmitoyltransferase (EC 2.3.1.21), encoded by CPT1A or CPT1C or CPT1B. PMID 1735445, 1988962, 2355017, 6361812, 7892212.
- CoA + dodecanoylcarnitine ⇌ lauroyl-CoA + L-carnitine in the cytosol. carnitine O-palmitoyltransferase (dodecanoylcarnitine) (EC 2.3.1.21), encoded by CPT1A or CPT1C or CPT1B. PMID 12828998, 9498103, 3955080.
- CoA + tridecanoylcarnitine ⇌ L-carnitine + tridecanoyl-CoA in the cytosol. carnitine O-palmitoyltransferase (tridecanoylcarnitine) (EC 2.3.1.21), encoded by CPT1A or CPT1C or CPT1B.
- CoA + tetradecanoylcarnitine ⇌ L-carnitine + myristoyl-CoA in the cytosol. carnitine O-palmitoyltransferase (tetradecanoylcarnitine) (EC 2.3.1.21), encoded by CPT1A or CPT1C or CPT1B.
- (9E)-tetradecenoyl-CoA + L-carnitine ⇌ CoA + tetradecenoylcarnitine(5) in the cytosol. carnitine O-palmitoyltransferase ((9E)-tetradecenoyl-CoA) (EC 2.3.1.21), encoded by CPT1A or CPT1C or CPT1B.
- (7Z)-tetradecenoyl-CoA + L-carnitine ⇌ CoA + tetradecenoylcarnitine(7) in the cytosol. carnitine O-palmitoyltransferase ((7Z)-tetradecenoyl-CoA) (EC 2.3.1.21), encoded by CPT1A or CPT1C or CPT1B.
- 5-tetradecenoyl-CoA + L-carnitine ⇌ CoA + tetradecenoylcarnitine(9) in the cytosol. carnitine O-palmitoyltransferase (5-tetradecenoyl-CoA) (EC 2.3.1.21), encoded by CPT1A or CPT1C or CPT1B.
- CoA + pentadecanoylcarnitine ⇌ L-carnitine + pentadecanoyl-CoA in the cytosol. carnitine O-palmitoyltransferase (pentadecanoylcarnitine) (EC 2.3.1.21), encoded by CPT1A or CPT1C or CPT1B.
- CoA + L-palmitoylcarnitine ⇌ L-carnitine + palmitoyl-CoA in the cytosol. palmitoyl-CoA:L-carnitine O-palmitoyltransferase (EC 2.3.1.21), encoded by CPT1A or CPT1C or CPT1B. PMID 1735445, 1988962, 2355017, 6361812, 7892212, 14517221, 9691089, 11790793, 14711372, 11356169, 9344464.
- 7-hexadecenoyl-CoA + L-carnitine ⇌ CoA + hexadecenoylcarnitine(9) in the cytosol. carnitine O-palmitoyltransferase (7-hexadecenoyl-CoA) (EC 2.3.1.21), encoded by CPT1A or CPT1C or CPT1B.
- CoA + palmitoleoyl-carnitine ⇌ L-carnitine + palmitoleoyl-CoA in the cytosol. palmitoyl-CoA:L-carnitine O-palmitoyltransferase (EC 2.3.1.21), encoded by CPT1A or CPT1C or CPT1B. PMID 1735445, 1988962, 2355017, 6361812, 7892212.
- CoA + heptadecanoylcarnitine ⇌ heptadecanoyl-CoA + L-carnitine in the cytosol. carnitine O-palmitoyltransferase (heptadecanoylcarnitine) (EC 2.3.1.21), encoded by CPT1A or CPT1C or CPT1B.
- (10Z)-heptadecenoyl-CoA + L-carnitine ⇌ CoA + heptadecenoylcarnitine(7) in the cytosol. carnitine O-palmitoyltransferase ((10Z)-heptadecenoyl-CoA) (EC 2.3.1.21), encoded by CPT1A or CPT1C or CPT1B.
- 9-heptadecenoyl-CoA + L-carnitine ⇌ CoA + heptadecenoylcarnitine(8) in the cytosol. carnitine O-palmitoyltransferase (9-heptadecenoyl-CoA) (EC 2.3.1.21), encoded by CPT1A or CPT1C or CPT1B.
- CoA + stearoylcarnitine ⇌ L-carnitine + stearoyl-CoA in the cytosol. carnitine O-palmitoyltransferase (stearoylcarnitine) (EC 2.3.1.21), encoded by CPT1A or CPT1C or CPT1B.
- (13Z)-octadecenoyl-CoA + L-carnitine ⇌ CoA + octadecenoylcarnitine(5) in the cytosol. carnitine O-palmitoyltransferase ((13Z)-octadecenoyl-CoA) (EC 2.3.1.21), encoded by CPT1A or CPT1C or CPT1B.
- CoA + (11Z)-octadecenoylcarnitine ⇌ cis-vaccenoyl-CoA + L-carnitine in the cytosol. carnitine O-palmitoyltransferase (octadecenoylcarnitine(7)) (EC 2.3.1.21), encoded by CPT1A or CPT1C or CPT1B.
- CoA + L-oleoylcarnitine ⇌ L-carnitine + oleoyl-CoA in the cytosol. carnitine O-palmitoyltransferase (L-oleoylcarnitine) (EC 2.3.1.21), encoded by CPT1A or CPT1C or CPT1B. PMID 1735445, 1988962, 2355017, 6361812, 7892212.
- (9E)-octadecenoyl-CoA + L-carnitine ⇌ (9E)-octadecenoylcarnitine + CoA in the cytosol. carnitine O-palmitoyltransferase ((9E)-octadecenoyl-CoA) (EC 2.3.1.21), encoded by CPT1A or CPT1C or CPT1B.
- (7Z)-octadecenoyl-CoA + L-carnitine ⇌ CoA + (7Z)-octadecenoylcarnitine in the cytosol. carnitine O-palmitoyltransferase ((7Z)-octadecenoyl-CoA) (EC 2.3.1.21), encoded by CPT1A or CPT1C or CPT1B.
- (6Z,9Z)-octadecadienoyl-CoA + L-carnitine ⇌ (6Z,9Z)-octadecadienoylcarnitine + CoA in the cytosol. carnitine O-palmitoyltransferase ((6Z,9Z)-octadecadienoyl-CoA) (EC 2.3.1.21), encoded by CPT1A or CPT1C or CPT1B.
- CoA + nonadecanoylcarnitine ⇌ L-carnitine + nonadecanoyl-CoA in the cytosol. carnitine O-palmitoyltransferase (nonadecanoylcarnitine) (EC 2.3.1.21), encoded by CPT1A or CPT1C or CPT1B.
- CoA + eicosanoylcarnitine ⇌ eicosanoyl-CoA + L-carnitine in the cytosol. carnitine O-palmitoyltransferase (eicosanoylcarnitine) (EC 2.3.1.21), encoded by CPT1A or CPT1C or CPT1B.
- (13Z)-eicosenoyl-CoA + L-carnitine ⇌ CoA + eicosenoylcarnitine(7) in the cytosol. carnitine O-palmitoyltransferase ((13Z)-eicosenoyl-CoA) (EC 2.3.1.21), encoded by CPT1A or CPT1C or CPT1B.
- (11Z)-eicosenoyl-CoA + L-carnitine ⇌ CoA + eicosenoylcarnitine(9) in the cytosol. carnitine O-palmitoyltransferase ((11Z)-eicosenoyl-CoA) (EC 2.3.1.21), encoded by CPT1A or CPT1C or CPT1B.
- 9-eicosenoyl-CoA + L-carnitine ⇌ CoA + eicosenoylcarnitine(11) in the cytosol. carnitine O-palmitoyltransferase (9-eicosenoyl-CoA) (EC 2.3.1.21), encoded by CPT1A or CPT1C or CPT1B.
- (8Z,11Z)-eicosadienoyl-CoA + L-carnitine ⇌ (8Z,11Z)-eicosadienoylcarnitine + CoA in the cytosol. carnitine O-palmitoyltransferase ((8Z,11Z)-eicosadienoyl-CoA) (EC 2.3.1.21), encoded by CPT1A or CPT1C or CPT1B.
- (5Z,8Z,11Z)-eicosatrienoyl-CoA + L-carnitine ⇌ (5Z,8Z,11Z)-eicosatrienoylcarnitine + CoA in the cytosol. carnitine O-palmitoyltransferase ((5Z,8Z,11Z)-eicosatrienoyl-CoA) (EC 2.3.1.21), encoded by CPT1A or CPT1C or CPT1B.
- CoA + heneicosanoylcarnitine ⇌ heneicosanoyl-CoA + L-carnitine in the cytosol. carnitine O-palmitoyltransferase (heneicosanoylcarnitine) (EC 2.3.1.21), encoded by CPT1A or CPT1C or CPT1B.
- CoA + docosanoylcarnitine ⇌ docosanoyl-CoA + L-carnitine in the cytosol. carnitine O-palmitoyltransferase (docosanoylcarnitine) (EC 2.3.1.21), encoded by CPT1A or CPT1C or CPT1B.
- (13Z)-docosenoyl-CoA + L-carnitine ⇌ CoA + docosenoylcarnitine in the cytosol. carnitine O-palmitoyltransferase ((13Z)-docosenoyl-CoA) (EC 2.3.1.21), encoded by CPT1A or CPT1C or CPT1B.
- (11Z)-docosenoyl-CoA + L-carnitine ⇌ CoA + docosenoylcarnitine(11) in the cytosol. carnitine O-palmitoyltransferase ((11Z)-docosenoyl-CoA) (EC 2.3.1.21), encoded by CPT1A or CPT1C or CPT1B.
- CoA + octadecatrienoylcarnitine ⇌ L-carnitine + linolenoyl-CoA in the cytosol. carnitine O-palmitoyltransferase (octadecatrienoylcarnitine) (EC 2.3.1.21), encoded by CPT1A or CPT1C or CPT1B.
- (6Z,9Z,12Z,15Z)-octadecatetraenoyl-CoA + L-carnitine ⇌ (6Z,9Z,12Z,15Z)-octadecatetraenoylcarnitine + CoA in the cytosol. carnitine O-palmitoyltransferase ((6Z,9Z,12Z,15Z)-octadecatetraenoyl-CoA) (EC 2.3.1.21), encoded by CPT1A or CPT1C or CPT1B.
- (8Z,11Z,14Z,17Z)-eicosatetraenoyl-CoA + L-carnitine ⇌ (8Z,11Z,14Z,17Z)-eicosatetraenoylcarnitine + CoA in the cytosol. carnitine O-palmitoyltransferase ((8Z,11Z,14Z,17Z)-eicosatetraenoyl-CoA) (EC 2.3.1.21), encoded by CPT1A or CPT1C or CPT1B.
- (5Z,8Z,11Z,14Z,17Z)-eicosapentaenoyl-CoA + L-carnitine ⇌ (5Z,8Z,11Z,14Z,17Z)-eicosapentaenoylcarnitine + CoA in the cytosol. carnitine O-palmitoyltransferase ((5Z,8Z,11Z,14Z,17Z)-eicosapentaenoyl-CoA) (EC 2.3.1.21), encoded by CPT1A or CPT1C or CPT1B.
- (7Z,10Z,13Z,16Z,19Z)-docosapentaenoyl-CoA + L-carnitine ⇌ (7Z,10Z,13Z,16Z,19Z)-docosapentaenoylcarnitine + CoA in the cytosol. carnitine O-palmitoyltransferase ((7Z,10Z,13Z,16Z,19Z)-docosapentaenoyl-CoA) (EC 2.3.1.21), encoded by CPT1A or CPT1C or CPT1B.
- (4Z,7Z,10Z,13Z,16Z,19Z)-docosahexaenoyl-CoA + L-carnitine ⇌ CoA + docosahexaenoylcarnitine in the cytosol. carnitine O-palmitoyltransferase ((4Z,7Z,10Z,13Z,16Z,19Z)-docosahexaenoyl-CoA) (EC 2.3.1.21), encoded by CPT1A or CPT1C or CPT1B.
- (11Z,14Z,17Z)-eicosatrienoyl-CoA + L-carnitine ⇌ (11Z,14Z,17Z)-eicosatrienoylcarnitine + CoA in the cytosol. carnitine O-palmitoyltransferase ((11Z,14Z,17Z)-eicosatrienoyl-CoA) (EC 2.3.1.21), encoded by CPT1A or CPT1C or CPT1B.
- 13,16,19-docosatrienoyl-CoA + L-carnitine ⇌ 13,16,19-docosatrienoylcarnitine + CoA in the cytosol. carnitine O-palmitoyltransferase (13,16,19-docosatrienoyl-CoA) (EC 2.3.1.21), encoded by CPT1A or CPT1C or CPT1B.
- 10,13,16,19-docosatetraenoyl-CoA + L-carnitine ⇌ 10,13,16,19-docosatetraenoylcarnitine + CoA in the cytosol. carnitine O-palmitoyltransferase (10,13,16,19-docosatetraenoyl-CoA) (EC 2.3.1.21), encoded by CPT1A or CPT1C or CPT1B.
- CoA + linoleic-carnitine ⇌ L-carnitine + linoleoyl-CoA in the cytosol. palmitoyl-CoA:L-carnitine O-palmitoyltransferase (EC 2.3.1.21), encoded by CPT1A or CPT1C or CPT1B. PMID 1735445, 1988962, 2355017, 6361812, 7892212.
- CoA + gamma-linolenoylcarnitine ⇌ gamma-linolenoyl-CoA + L-carnitine in the cytosol. carnitine O-palmitoyltransferase (gamma-linolenoylcarnitine) (EC 2.3.1.21), encoded by CPT1A or CPT1C or CPT1B.
- CoA + eicosatrienoylcarnitine ⇌ dihomo-gamma-linolenoyl-CoA + L-carnitine in the cytosol. carnitine O-palmitoyltransferase (eicosatrienoylcarnitine) (EC 2.3.1.21), encoded by CPT1A or CPT1C or CPT1B.
- arachidonyl-carnitine + CoA ⇌ arachidonoyl-CoA + L-carnitine in the cytosol. palmitoyl-CoA:L-carnitine O-palmitoyltransferase (EC 2.3.1.21), encoded by CPT1A or CPT1C or CPT1B. PMID 1735445, 1988962, 2355017, 6361812, 7892212.
- (7Z,10Z,13Z,16Z)-docosatetraenoyl-CoA + L-carnitine ⇌ CoA + docosatetraenoylcarnitine in the cytosol. carnitine O-palmitoyltransferase ((7Z,10Z,13Z,16Z)-docosatetraenoyl-CoA) (EC 2.3.1.21), encoded by CPT1A or CPT1C or CPT1B.
- (4Z,7Z,10Z,13Z,16Z)-docosapentaenoyl-CoA + L-carnitine ⇌ (4Z,7Z,10Z,13Z,16Z)-docosapentaenoylcarnitine + CoA in the cytosol. carnitine O-palmitoyltransferase ((4Z,7Z,10Z,13Z,16Z)-docosapentaenoyl-CoA) (EC 2.3.1.21), encoded by CPT1A or CPT1C or CPT1B.
- (11Z,14Z)-eicosadienoyl-CoA + L-carnitine ⇌ CoA + eicosadienoylcarnitine in the cytosol. carnitine O-palmitoyltransferase ((11Z,14Z)-eicosadienoyl-CoA) (EC 2.3.1.21), encoded by CPT1A or CPT1B.
- (13Z,16Z)-docosadienoyl-CoA + L-carnitine ⇌ (13Z,16Z)-docosadienoylcarnitine + CoA + H+ in the cytosol. carnitine O-palmitoyltransferase ((13Z,16Z)-docosadienoyl-CoA) (EC 2.3.1.21), encoded by CPT1A or CPT1C or CPT1B.
- 10,13,16-docosatrienoyl-CoA + L-carnitine ⇌ 10,13,16-docosatrienoylcarnitine + CoA in the cytosol. carnitine O-palmitoyltransferase (10,13,16-docosatrienoyl-CoA) (EC 2.3.1.21), encoded by CPT1A or CPT1C or CPT1B.
- 12,15,18,21-tetracosatetraenoyl-CoA + L-carnitine ⇌ 12,15,18,21-tetracosatetraenoylcarnitine + CoA in the cytosol. carnitine O-palmitoyltransferase (12,15,18,21-tetracosatetraenoyl-CoA) (EC 2.3.1.21), encoded by CPT1A or CPT1C or CPT1B.
- CoA + L-octanoylcarnitine ⇌ L-carnitine + octanoyl-CoA in the cytosol. Octanoyl-CoA:L-carnitine O-octanoyltransferase (EC 2.3.1.21), encoded by CPT1A or CPT1C or CPT1B. PMID 1735445, 1988962, 2355017, 6361812, 7892212.
- 4(R),8-dimethyl-nonanoyl-CoA + L-carnitine ⇌ 4,8-dimethylnonanoylcarnitine + CoA in the cytosol. 4(R),8-dimethyl-nonanoyl-CoA to 4,8-dimethylnonanoylcarnitine conversion, no gene assigned.
- 2(S),6-dimethyl-heptanoyl-CoA + L-carnitine ⇌ 2,6-dimethylheptanoyl-carnitine + CoA in the cytosol. 2(S),6-dimethyl-heptanoyl-CoA to 2,6-dimethylheptanoyl-carnitine conversion, no gene assigned.